Pathway: Degradation of aromatic compounds - Ralstonia pseudosolanacearum RS 476
KEGG pathway rpu01220
Organism: Ralstonia pseudosolanacearum RS 476 (Prokaryotes > Bacteria > Betaproteobacteria > Ralstonia)
The steps and any description are KEGG's general ones. This genome's genes are matched to them by orthology.
Only part of this genome's gene assignments is listed here.
Class: Pathway map

[Catechol meta-cleavage, catechol => acetyl-CoA / 4-methylcatechol => propanoyl-CoA (module M00569, partly present)]
Step 1: Catechol => 2-Hydroxymuconate semialdehyde. Reaction R00816.
Step 2: 2-Hydroxymuconate semialdehyde => 2-Hydroxymuconate. 2-Hydroxymuconate semialdehyde + NAD+ + H2O <=> 2-Hydroxymuconate + NADH + H+ (R02762, EC 1.2.1.85). Catalysed by aminomuconate-semialdehyde/2-hydroxymuconate-6-semialdehyde dehydrogenase: CDC45_22065.
Step 3: 2-Hydroxymuconate <=> gamma-Oxalocrotonate (R03966, EC 5.3.2.6). Catalysed by 4-oxalocrotonate tautomerase: CDC45_04160, CDC45_22080, CDC45_23395, CDC45_25880.
Step 4: gamma-Oxalocrotonate => 2-Hydroxy-2,4-pentadienoate. gamma-Oxalocrotonate <=> 2-Hydroxy-2,4-pentadienoate + CO2 (R02602, EC 4.1.1.77). Catalysed by 2-oxo-3-hexenedioate decarboxylase: CDC45_22075.
Step 5: 2-Hydroxy-2,4-pentadienoate => 4-Hydroxy-2-oxopentanoate. 2-Hydroxy-2,4-pentadienoate + H2O <=> 4-Hydroxy-2-oxopentanoate (R02601, EC 4.2.1.80). Catalysed by 2-keto-4-pentenoate hydratase: CDC45_22070, CDC45_22110.
Step 6: 4-Hydroxy-2-oxopentanoate => Pyruvate + Acetaldehyde. Acetaldehyde + Pyruvate <=> 4-Hydroxy-2-oxopentanoate (R00750, EC 4.1.3.39). Catalysed by 4-hydroxy 2-oxovalerate aldolase: dmpG (CDC45_22090).
Step 7: Acetaldehyde => Acetyl-CoA. Acetaldehyde + CoA + NAD+ <=> Acetyl-CoA + NADH + H+ (R00228, EC 1.2.1.10). Catalysed by acetaldehyde dehydrogenase: CDC45_22085.
Step 8: New starting compound: 4-Methylcatechol => 2-Hydroxy-5-methyl-cis,cis-muconic semialdehyde. Reaction R05295.
Step 9: 2-Hydroxy-5-methyl-cis,cis-muconic semialdehyde => 2-Hydroxy-5-methyl-cis,cis-muconate. 2-Hydroxy-5-methyl-cis,cis-muconic semialdehyde + NAD+ + H2O <=> 2-Hydroxy-5-methyl-cis,cis-muconate + NADH + H+ (R05353, EC 1.2.1.85). Catalysed by aminomuconate-semialdehyde/2-hydroxymuconate-6-semialdehyde dehydrogenase: CDC45_22065.
Step 10: 2-Hydroxy-5-methyl-cis,cis-muconate <=> 2-Oxo-5-methyl-cis-muconate (R05389, EC 5.3.2.6). Catalysed by 4-oxalocrotonate tautomerase: CDC45_04160, CDC45_22080, CDC45_23395, CDC45_25880.
Step 11: 2-Oxo-5-methyl-cis-muconate => 2-Hydroxy-cis-hex-2,4-dienoate. 2-Oxo-5-methyl-cis-muconate <=> 2-Hydroxy-cis-hex-2,4-dienoate + CO2 (R05374, EC 4.1.1.77). Catalysed by 2-oxo-3-hexenedioate decarboxylase: CDC45_22075.
Step 12: 2-Hydroxy-cis-hex-2,4-dienoate => 4-Hydroxy-2-oxohexanoic acid. Reaction R05864.
Step 13: 4-Hydroxy-2-oxohexanoic acid => Pyruvate + Propanal. Reaction R05298.
Step 14: Propanal => Propanoyl-CoA. Reaction R09097.

[Further reactions]
- trans-3-Hydroxycinnamate => trans-2,3-Dihydroxycinnamate. trans-3-Hydroxycinnamate + Oxygen + NADH + H+ <=> trans-2,3-Dihydroxycinnamate + H2O + NAD+ (R06787, EC 1.14.13.127). Catalysed by 3-(3-hydroxy-phenyl)propionate hydroxylase: CDC45_21130.
- p-Tolualdehyde => Toluate. p-Tolualdehyde + NADP+ + H2O <=> Toluate + NADPH + H+ (R05289, EC 1.2.1.28). Catalysed by benzaldehyde dehydrogenase (NAD): CDC45_18760.
- 2-Methylbenzaldehyde => o-Toluate. 2-Methylbenzaldehyde + NADP+ + H2O <=> o-Toluate + NADPH + H+ (R05663, EC 1.2.1.28). Catalysed by benzaldehyde dehydrogenase (NAD): CDC45_18760.
- 3-Methylbenzaldehyde => m-Methylbenzoate. 3-Methylbenzaldehyde + NADP+ + H2O <=> m-Methylbenzoate + NADPH + H+ (R05664, EC 1.2.1.28). Catalysed by benzaldehyde dehydrogenase (NAD): CDC45_18760.
- Naphthalene => cis-1,2-Dihydronaphthalene-1,2-diol. Naphthalene + Oxygen + NADH + H+ <=> cis-1,2-Dihydronaphthalene-1,2-diol + NAD+ (R02968, EC 1.14.12.12). Catalysed by naphthalene 1,2-dioxygenase ferredoxin component: CDC45_05585; naphthalene 1,2-dioxygenase ferredoxin reductase component: CDC45_05600.
- 5-Carboxymethyl-2-hydroxymuconate <=> 5-Carboxy-2-oxohept-3-enedioate (R04379, EC 5.3.3.10). Catalysed by 5-carboxymethyl-2-hydroxymuconate isomerase: CDC45_12315.
- 2,3-Dihydroxy-p-cumate => 2-Hydroxy-3-carboxy-6-oxo-7-methylocta-2,4-dienoate. 2,3-Dihydroxy-p-cumate + Oxygen <=> 2-Hydroxy-3-carboxy-6-oxo-7-methylocta-2,4-dienoate (R05248, EC 1.13.11.-). Catalysed by 2,3-dihydroxy-p-cumate/2,3-dihydroxybenzoate 3,4-dioxygenase: CDC45_22055.
- 2-Oxo-2,3-dihydrofuran-5-acetate => 3-Oxoadipate. 2-Oxo-2,3-dihydrofuran-5-acetate + H2O <=> 3-Oxoadipate (R02991, EC 3.1.1.24). Catalysed by 3-oxoadipate enol-lactonase: CDC45_01535, pcaD (CDC45_11480).
- Benzaldehyde => Benzoate. Benzaldehyde + NAD+ + H2O <=> Benzoate + NADH + H+ (R01419, EC 1.2.1.28). Catalysed by benzaldehyde dehydrogenase (NAD): CDC45_18760.
- 3,4-Dihydroxybenzoate => 3-Carboxy-cis,cis-muconate. 3,4-Dihydroxybenzoate + Oxygen <=> 3-Carboxy-cis,cis-muconate (R01631, EC 1.13.11.3). Catalysed by protocatechuate 3,4-dioxygenase, alpha subunit: pcaG (CDC45_07435); protocatechuate 3,4-dioxygenase, beta subunit: pcaH (CDC45_07430).
- 3-Carboxy-cis,cis-muconate => 2-Carboxy-2,5-dihydro-5-oxofuran-2-acetate. 2-Carboxy-2,5-dihydro-5-oxofuran-2-acetate <=> 3-Carboxy-cis,cis-muconate (R03307, EC 5.5.1.2). Catalysed by 3-carboxy-cis,cis-muconate cycloisomerase: CDC45_11485.
- 2-Carboxy-2,5-dihydro-5-oxofuran-2-acetate => 2-Oxo-2,3-dihydrofuran-5-acetate. 2-Carboxy-2,5-dihydro-5-oxofuran-2-acetate <=> 2-Oxo-2,3-dihydrofuran-5-acetate + CO2 (R03470, EC 4.1.1.44). Catalysed by 4-carboxymuconolactone decarboxylase: CDC45_03265, pcaC (CDC45_11475), CDC45_25025.
- 4-Hydroxybenzoate => 3,4-Dihydroxybenzoate. 4-Hydroxybenzoate + Oxygen + NADPH + H+ <=> 3,4-Dihydroxybenzoate + NADP+ + H2O (R01298, EC 1.14.13.2). Catalysed by p-hydroxybenzoate 3-monooxygenase: pobA (CDC45_11440).
- 3-Hydroxybenzaldehyde => 3-Hydroxybenzoate. 3-Hydroxybenzaldehyde + NAD+ + H2O <=> 3-Hydroxybenzoate + NADH + H+ (R07667, EC 1.2.1.28). Catalysed by benzaldehyde dehydrogenase (NAD): CDC45_18760.
- Phenol => 4-Hydroxybenzoate. 4-Hydroxybenzoate <=> Phenol + CO2 (R01238, EC 4.1.1.61). Catalysed by flavin prenyltransferase: CDC45_14815.
- epsilon-Caprolactone => 6-Hydroxyhexanoic acid. epsilon-Caprolactone + H2O <=> 6-Hydroxyhexanoic acid (R03751, EC 3.1.1.17, 3.1.1.83). Catalysed by gluconolactonase: CDC45_21730; epsilon-lactone hydrolase: CDC45_02255.
- (4R,7R)-4-Isopropenyl-7-methyl-2-oxo-oxepanone => (3R)-6-Hydroxy-3-isopropenyl-heptanoate. (4R,7R)-4-Isopropenyl-7-methyl-2-oxo-oxepanone + H2O <=> (3R)-6-Hydroxy-3-isopropenyl-heptanoate (R06390, EC 3.1.1.83). Catalysed by epsilon-lactone hydrolase: CDC45_02255.
- 3-(3-Hydroxyphenyl)propanoic acid => 3-(2,3-Dihydroxyphenyl)propanoate. 3-(3-Hydroxyphenyl)propanoic acid + Oxygen + NADH + H+ <=> 3-(2,3-Dihydroxyphenyl)propanoate + H2O + NAD+ (R06786, EC 1.14.13.127). Catalysed by 3-(3-hydroxy-phenyl)propionate hydroxylase: CDC45_21130.
- 1-Methylnaphthalene => cis-1,2-Dihydroxy-1,2-dihydro-8-methylnaphthalene. 1-Methylnaphthalene + Oxygen + NADH + H+ <=> cis-1,2-Dihydroxy-1,2-dihydro-8-methylnaphthalene + NAD+ (R06909, EC 1.14.12.12). Catalysed by naphthalene 1,2-dioxygenase ferredoxin component: CDC45_05585; naphthalene 1,2-dioxygenase ferredoxin reductase component: CDC45_05600.
- 1-Hydroxymethylnaphthalene => 1-Naphthaldehyde. 1-Hydroxymethylnaphthalene + NAD+ <=> 1-Naphthaldehyde + NADH + H+ (R06917, EC 1.1.1.1). Catalysed by S-(hydroxymethyl)glutathione dehydrogenase / alcohol dehydrogenase: CDC45_03120, CDC45_17925; alcohol dehydrogenase, propanol-preferring: CDC45_07740, CDC45_16000.
- (2-Naphthyl)methanol => 2-Naphthaldehyde. (2-Naphthyl)methanol + NAD+ <=> 2-Naphthaldehyde + NADH + H+ (R06927, EC 1.1.1.1). Catalysed by S-(hydroxymethyl)glutathione dehydrogenase / alcohol dehydrogenase: CDC45_03120, CDC45_17925; alcohol dehydrogenase, propanol-preferring: CDC45_07740, CDC45_16000.
- Nitrobenzene => Catechol. Nitrobenzene + Oxygen + NADH + H+ <=> Catechol + Nitrite + NAD+ (R07706, EC 1.14.12.23). Catalysed by naphthalene 1,2-dioxygenase ferredoxin component: CDC45_05585; naphthalene 1,2-dioxygenase ferredoxin reductase component: CDC45_05600.
- 2,4-Dinitrotoluene => 4-Methyl-5-nitrocatechol. 2,4-Dinitrotoluene + NADH + Oxygen + H+ <=> 4-Methyl-5-nitrocatechol + NAD+ + Nitrite (R09233, EC 1.14.12.24). Catalysed by naphthalene 1,2-dioxygenase ferredoxin component: CDC45_05585; naphthalene 1,2-dioxygenase ferredoxin reductase component: CDC45_05600.
